Glyoxylate and dicarboxylate metabolism in an organism or community that the file does not name
Subsystem of Aliivibrio_sp_A20_bc64_testmultiplegenomes (TheMEMOLab/SalmonMicrobialGenomeAtlas_SMGA), a genome-scale metabolic model of an organism or community that the file does not name. It holds 7 reactions and 7 genes.

- Formate + NAD+ -> CO2 + NADH in the cytosol. Formate Dehydrogenase (EC 1.2.1.2), encoded by Aliivibrio_sp._A20_bc64__testmultiplegenomes.RAST.CDS.1981.
- CoA + H+ + L-malate <-> Acetyl-CoA + glyoxylate + H2O in the cytosol. Glyoxylate synthase, reversible, encoded by Aliivibrio_sp._A20_bc64__testmultiplegenomes.RAST.CDS.1313.
- glyoxylate + H2O + NAD+ -> 2 H+ + NADH + oxalate(2-) in the cytosol. Glyoxylate Oxidase, encoded by Aliivibrio_sp._A20_bc64__testmultiplegenomes.RAST.CDS.1621 or Aliivibrio_sp._A20_bc64__testmultiplegenomes.RAST.CDS.2309.
- glyoxylate + H+ + NADH -> glycolate + NAD+ in the cytosol. Glycolate dehydrogenase (NAD) (EC 1.1.1.26, 1.1.1.29, 1.1.1.79), encoded by Aliivibrio_sp._A20_bc64__testmultiplegenomes.RAST.CDS.889.
- 2-phosphonatoglycolate(3-) + H2O -> glycolate + phosphate in the cytosol. Phosphoglycolate Phosphatase (EC 3.1.3.18), encoded by Aliivibrio_sp._A20_bc64__testmultiplegenomes.RAST.CDS.1011.
- 2-Hydroxy-3-oxopropanoate + H+ + NADH -> D-glycerate + NAD+ in the cytosol. tartronate semialdehyde reductase irreversible, encoded by Aliivibrio_sp._A20_bc64__testmultiplegenomes.RAST.CDS.4040.
- 2-Hydroxy-3-oxopropanoate + H+ + NADPH <-> D-glycerate + NADP+ in the cytosol. tartronate semialdehyde reductase, NADP, encoded by Aliivibrio_sp._A20_bc64__testmultiplegenomes.RAST.CDS.4040.

Genes: Aliivibrio_sp._A20_bc64__testmultiplegenomes.RAST.CDS.1981, Aliivibrio_sp._A20_bc64__testmultiplegenomes.RAST.CDS.1621, Aliivibrio_sp._A20_bc64__testmultiplegenomes.RAST.CDS.2309, Aliivibrio_sp._A20_bc64__testmultiplegenomes.RAST.CDS.1313, Aliivibrio_sp._A20_bc64__testmultiplegenomes.RAST.CDS.889, Aliivibrio_sp._A20_bc64__testmultiplegenomes.RAST.CDS.1011, Aliivibrio_sp._A20_bc64__testmultiplegenomes.RAST.CDS.4040